Cysteine and methionine metabolism in Metamycoplasma hominis ATCC 23114
Subsystem of KBase model GCF_000085865.1, a genome-scale metabolic model of Metamycoplasma hominis ATCC 23114. It holds 5 reactions and 2 genes.
The model file names no subsystems; reactions are grouped by the subsystem or pathway that their identifiers have in BiGG, VMH, KEGG or MetaCyc, so a group may be only a fragment of its pathway.

- H2O + 5-Methylthioadenosine <-> Adenine + 5-Methylthio-D-ribose in the cytosol. Methylthioadenosine methylthioribohydrolase (EC 3.2.2.16, 3.2.2.9), encoded by MHO_RS00050.
- H2O + S-Adenosyl-homocysteine <-> Adenine + S-Ribosylhomocysteine in the cytosol. S-Adenosyl-L-homocysteine homocysteinylribohydrolase (EC 3.2.2.9), encoded by MHO_RS00050.
- Homocysteine + 5-Methyltetrahydrofolate -> L-Methionine + Tetrahydrofolate in the cytosol. 5-Methyltetrahydrofolate:L-homocysteine S-methyltransferase (EC 2.1.1.13), no gene assigned.
- H2O + ATP + L-Methionine -> Phosphate + PPi + S-Adenosyl-L-methionine + H+ in the cytosol. ATP:L-methionine S-adenosyltransferase (EC 2.5.1.6), encoded by MHO_RS02040.
- NH3 + Pyruvate + H+ + H2S -> H2O + L-Cysteine in the cytosol. L-Cysteine hydrogen-sulfide-lyase (deaminating; pyruvate-forming) (EC 4.1.99.1, 4.4.1.1, 4.4.1.28), no gene assigned.